One subsystem of KBase model GCF_000284615.1, a genome-scale metabolic model of Marinobacter nauticus ATCC 49840: 30 reactions and 22 genes.
The model file names no subsystems; reactions are grouped by the subsystem or pathway that their identifiers have in BiGG, VMH, KEGG or MetaCyc, so a group may be only a fragment of its pathway.

reaction | equation | compartment | EC | gene rule | PMID
Uroporphyrinogen I carboxy-lyase | 4 H+ + UroporphyrinogenI <-> 4 CO2 + CoproporphyrinogenI | cytosol | 4.1.1.37 | hemE [MARHY_RS03395] | -
5-aminolevulinate hydro-lyase (adding 5-aminolevulinate and cyclizing; porphobilinogen-forming) | 2 5-Aminolevulinate -> 2 H2O + H+ + Porphobilinogen | cytosol | 4.2.1.24 | hemB [MARHY_RS16580] | -
porphobilinogen:(4-[2-carboxyethyl]-3-[carboxymethyl]pyrrol-2-yl)methyltransferase (hydrolysing) | H2O + 4 Porphobilinogen -> 4 NH3 + Hydroxymethylbilane | cytosol | 2.5.1.61, 4.3.1.8 | hemC [MARHY_RS01930] | -
Hydroxymethylbilane hydro-lyase(cyclizing) | Hydroxymethylbilane <-> H2O + UroporphyrinogenIII | cytosol | 4.2.1.75 | MARHY_RS01925 | -
Uroporphyrinogen-III carboxy-lyase | 4 H+ + UroporphyrinogenIII <-> 4 CO2 + CoproporphyrinogenIII | cytosol | 4.1.1.37 | hemE [MARHY_RS03395] | -
coproporphyrinogen-III:S-adenosyl-L-methionine oxidoreductase(decarboxylating) | 2 S-Adenosyl-L-methionine + CoproporphyrinogenIII <-> 2 CO2 + 2 L-Methionine + ProtoporphyrinogenIX + 2 5'-Deoxyadenosine | cytosol | 1.3.98.3, 1.3.99.22 | hemN [MARHY_RS14500] | -
Coproporphyrinogen:oxygen oxidoreductase(decarboxylating) | O2 + 2 H+ + CoproporphyrinogenIII <-> 2 H2O + 2 CO2 + ProtoporphyrinogenIX | cytosol | 1.3.3.3 | hemF [MARHY_RS00170] | -
Protoporphyrinogen-IX:oxygen oxidoreductase | 3 O2 + 2 ProtoporphyrinogenIX -> 6 H2O + 2 Protoporphyrin | cytosol | 1.3.3.4 | - | -
protoheme ferro-lyase (protoporphyrin-forming) | Protoporphyrin + Fe2+ <-> Heme + 2 H+ | cytosol | 4.99.1.1 | hemH [MARHY_RS08520] | -
protoheme IX farnesyltransferase | H2O + Heme + Farnesyldiphosphate <-> PPi + H+ + hemeO | cytosol | 2.5.1.- | cyoE [MARHY_RS00280] | -
L-threonine-O-3-phosphate carboxy-lyase | H+ + L-Threonine phosphate -> CO2 + (R)-1-Aminopropan-2-yl phosphate | cytosol | 4.1.1.81 | cobD [MARHY_RS01035] | -
adenosylcobyric acid:(R)-1-aminopropan-2-yl phosphate ligase | ATP + (R)-1-Aminopropan-2-yl phosphate + Adenosylcobyric acid <-> ADP + Phosphate + H+ + Adenosyl cobinamide phosphate | cytosol | 6.3.1.10 | cbiB [MARHY_RS01030] | -
Adenosyl cobinamide kinase | ATP + Adenosyl cobinamide <-> ADP + H+ + Adenosyl cobinamide phosphate | cytosol | 2.7.1.156 | cobU [MARHY_RS01015] | -
Adenosyl cobinamide phosphate guanyltransferase | GTP + Adenosyl cobinamide phosphate <-> PPi + H+ + Adenosylcobinamide-GDP | cytosol | 2.7.7.62 | cobU [MARHY_RS01015] | -
Adenosylcobalamin 5'-phosphate synthase | alpha-Ribazole + Adenosylcobinamide-GDP <-> H+ + GMP + Calomide | cytosol | 2.7.8.26 | cobS [MARHY_RS01095] | -
rxn04413 | GTP + Adenosyl cobinamide <-> GDP + H+ + Adenosyl cobinamide phosphate | cytosol | 2.7.1.156 | cobU [MARHY_RS01015] | -
(S)-4-Amino-5-oxopentanoate 4,5-aminomutase | 5-Aminolevulinate <-> L-Glutamate1-semialdehyde | cytosol | 5.4.3.8 | hemL [MARHY_RS02585] | -
L-glutamate-semialdehyde: NADP+ oxidoreductase(L-glutamyl-tRNA(Glu)-forming) | NADPH + H+ + L-Glutamyl-tRNA-Glu <-> NADP + L-Glutamate1-semialdehyde + tRNA-Glu | cytosol | 1.2.1.70 | hemA [MARHY_RS04225] | -
L-Glutamate:tRNA(Glu) ligase (AMP-forming) | ATP + L-Glutamate + tRNA-Glu -> PPi + AMP + H+ + L-Glutamyl-tRNA-Glu | cytosol | 6.1.1.17, 6.1.1.24 | gltX [MARHY_RS06740] | -
ATP:cobinamide Cobeta-adenosyltransferase | ATP + H+ + Cobinamide <-> Triphosphate + Adenosyl cobinamide | cytosol | 2.5.1.17 | cobO [MARHY_RS01065] | -
ATP:cob(I)yrinic acid-a,c-diamide Cobeta-adenosyltransferase | ATP + H+ + Cob(I)yrinate diamide <-> Triphosphate + Adenosyl cobyrinate diamide | cytosol | 2.5.1.17 | cobO [MARHY_RS01065] | -
adenosylcobyric acid synthase (glutamine-hydrolysing) | 4 H2O + 4 ATP + 4 L-Glutamine + Adenosyl cobyrinate diamide <-> 4 ADP + 4 Phosphate + 4 L-Glutamate + 4 H+ + Adenosylcobyric acid | cytosol | 6.3.5.10 | MARHY_RS01070 | -
cobyrinate:L-glutamine amido-ligase (ADP-forming) | 2 H2O + 2 ATP + 2 L-Glutamine + Cobyrinate <-> 2 ADP + 2 Phosphate + 2 L-Glutamate + 2 H+ + Cob(II)yrinate diamide | cytosol | 6.3.5.11 | MARHY_RS14930 | -
cob(II)yrinic acid-a,c-diamide:FMN oxidoreductase | FMNH2 + 2 Cob(II)yrinate diamide <-> FMN + 3 H+ + 2 Cob(I)yrinate diamide | cytosol | 1.16.8.1 | bluB [MARHY_RS01075] | -
adenosylcobyric acid:(R)-1-aminopropan-2-ol ligase (ADP-forming) | ATP + 1-Aminopropan-2-ol + Adenosylcobyric acid <-> ADP + Phosphate + H+ + Adenosyl cobinamide | cytosol | 6.3.1.10 | cbiB [MARHY_RS01030] | -
Fe(II):oxygen oxidoreductase | O2 + 4 H+ + 4 Fe2+ <-> 2 H2O + 4 fe3 | cytosol | 1.16.3.1 | MARHY_RS16100 | -
Nicotinate-nucleotide:dimethylbenzimidazole phospho-D-ribosyltransferase | Nicotinate ribonucleotide + Dimethylbenzimidazole <-> H+ + Niacin + alpha-Ribazole 5'-phosphate | cytosol | 2.4.2.21 | cobT [MARHY_RS01025] | -
alpha-ribazole 5-phosphate phosphatase | H2O + alpha-Ribazole 5'-phosphate -> Phosphate + alpha-Ribazole | cytosol | 3.1.3.73 | MARHY_RS01020 | -
S-Adenosyl-L-methionine:uroporphyrin-III C-methyltransferase | NAD + Precorrin 2 -> NADH + 2 H+ + Sirohydrochlorin | cytosol | 1.3.1.76 | - | -
S-Adenosyl-L-methionine:uroporphyrin-III C-methyltransferase | Sirohydrochlorin + Fe2+ -> 2 H+ + Siroheme | cytosol | 4.99.1.4 | - | -

Genes: hemE, cbiB, hemC, MARHY_RS01925, cobO, gltX, hemB, cobD, cobU, hemL, MARHY_RS01070, hemN, cyoE, bluB, MARHY_RS01020, hemF, cobS, MARHY_RS14930, MARHY_RS16100, cobT, hemA, hemH

Subsystem: Porphyrin and chlorophyll metabolism